bin24.fa_assembly.RAST.mdl (vicru93/Community-scale-metabolic-modelling-in-AD): Transport
Organism: an organism or community that the file does not name
25 reactions.
The model file names no subsystems; reactions are grouped by the subsystem or pathway that their identifiers have in BiGG, VMH, KEGG or MetaCyc, so a group may be only a fragment of its pathway.

1. Tetrathionate transport in via proton symport
   H+ [extracellular space] + Tetrathionate [extracellular space] <=> H+ [cytosol] + Tetrathionate [cytosol]

2. formate transport in via proton symport
   Formate [extracellular space] + H+ [extracellular space] <=> Formate [cytosol] + H+ [cytosol]

3. D-lactate transport via proton symport (periplasm)
   H+ [extracellular space] + D-Lactate [extracellular space] <=> H+ [cytosol] + D-Lactate [cytosol]

4. Transport of dicarboxylates, extracellular, EC 2.A.56.-.-
   Fumarate [cytosol] + H+ [cytosol] => H+ [extracellular space] + Fumarate [extracellular space]

5. 4-Hydroxybenzoate transport via proton symport
   H+ [extracellular space] + 4-Hydroxybenzoate [extracellular space] => 4-Hydroxybenzoate [cytosol] + H+ [cytosol]

6. AMP transport in/out via proton symport
   AMP [extracellular space] + H+ [extracellular space] => AMP [cytosol] + H+ [cytosol]

7. CoA transporter
   CoA [extracellular space] => CoA [cytosol]

8. Copper transport via ABC system
   H2O [cytosol] + ATP [cytosol] + Cu2+ [extracellular space] => ADP [cytosol] + Phosphate [cytosol] + Cu2+ [cytosol] + H+ [cytosol]

9. 6-Phospho-D-gluconate transport in/out via proton symport
   H+ [extracellular space] + 6-Phospho-D-gluconate [extracellular space] => 6-Phospho-D-gluconate [cytosol] + H+ [cytosol]

10. Glutathione transport via proton symport
   GSH [extracellular space] + H+ [extracellular space] => GSH [cytosol] + H+ [cytosol]

11. citrate transport in via Co complex
   H+ [extracellular space] + Citrate [extracellular space] + Co2+ [extracellular space] => Citrate [cytosol] + H+ [cytosol] + Co2+ [cytosol]

12. nonpolar-amino-acid-transporting ATPase, EC 3.6.3.22
   H2O [cytosol] + ATP [cytosol] + L-Methionine [extracellular space] => ADP [cytosol] + Phosphate [cytosol] + L-Methionine [cytosol] + H+ [cytosol]

13. zinc transport via ABC system, EC 3.A.1.15.-, 7.2.2.s
   H2O [cytosol] + ATP [cytosol] + Zn2+ [extracellular space] => ADP [cytosol] + Phosphate [cytosol] + Zn2+ [cytosol] + H+ [cytosol]

14. Hexadecanoate transport via proton symport
   H+ [extracellular space] + Palmitate [extracellular space] => Palmitate [cytosol] + H+ [cytosol]

15. D-Fructose 6-phosphate transport via proton symport
   H+ [extracellular space] + D-fructose-6-phosphate [extracellular space] => H+ [cytosol] + D-fructose-6-phosphate [cytosol]

16. SERt2, EC 2.A.42.-.-
   L-Serine [extracellular space] + H+ [extracellular space] => L-Serine [cytosol] + H+ [cytosol]

17. riboflavin transport in via proton symport
   H+ [extracellular space] + Riboflavin [extracellular space] => H+ [cytosol] + Riboflavin [cytosol]

18. rxn11078
   Citrate [extracellular space] + Mg [extracellular space] => Citrate [cytosol] + Mg [cytosol]

19. chorismate transport in/out via proton symport
   H+ [extracellular space] + Chorismate [extracellular space] => H+ [cytosol] + Chorismate [cytosol]

20. L-Homoserine transport in via proton symport
   H+ [extracellular space] + L-Homoserine [extracellular space] => H+ [cytosol] + L-Homoserine [cytosol]

21. rxn11334
   H+ [extracellular space] + Nicotinamide [extracellular space] => H+ [cytosol] + Nicotinamide [cytosol]

22. ABC-type manganese permease complex, EC 3.6.3.35
   H2O [cytosol] + ATP [cytosol] + Mn2+ [extracellular space] => ADP [cytosol] + Phosphate [cytosol] + Mn2+ [cytosol] + H+ [cytosol]

23. citrate-Ca2+:H+ symporter
   Ca2+ [extracellular space] + H+ [extracellular space] + Citrate [extracellular space] => Ca2+ [cytosol] + H+ [cytosol] + Citrate [cytosol]

24. folate transport via proton simport
   H+ [extracellular space] + Folate [extracellular space] => H+ [cytosol] + Folate [cytosol]

25. ATP phosphohydrolase (polar-amino-acid-importing), EC 7.4.2.1, 3.6.3.21
   H2O [cytosol] + ATP [cytosol] + L-Glutamine [extracellular space] => ADP [cytosol] + Phosphate [cytosol] + L-Glutamine [cytosol] + H+ [cytosol]